A KEGG organism pathway
Organism: Hypericibacter adhaerens (Prokaryotes > Bacteria > Alphaproteobacteria > Hypericibacter) (part 4 of 8)
Genes are placed on KEGG's reference pathway by orthology. The organism may not use every step.

Reaction sequence 55 (genes listed for only part of it)
(2) 2,5-Diamino-6-(5-phospho-D-ribosylamino)pyrimidin-4(3H)-one <=> 5-Amino-6-(5'-phosphoribosylamino)uracil. 2,5-Diamino-6-(5-phospho-D-ribosylamino)pyrimidin-4(3H)-one + H2O <=> 5-Amino-6-(5'-phosphoribosylamino)uracil + Ammonia (R03459, EC 3.5.4.26). Catalysed by diaminohydroxyphosphoribosylaminopyrimidine deaminase / 5-amino-6-(5-phosphoribosylamino)uracil reductase: FRZ61_26510.
(3) 5-Amino-6-(5'-phosphoribosylamino)uracil <=> 5-Amino-6-(5'-phospho-D-ribitylamino)uracil. 5-Amino-6-(5'-phospho-D-ribitylamino)uracil + NADP+ <=> 5-Amino-6-(5'-phosphoribosylamino)uracil + NADPH + H+ (R03458, EC 1.1.1.193). Catalysed by diaminohydroxyphosphoribosylaminopyrimidine deaminase / 5-amino-6-(5-phosphoribosylamino)uracil reductase: FRZ61_26510.
(4) 5-Amino-6-(5'-phospho-D-ribitylamino)uracil <=> 5-Amino-6-(1-D-ribitylamino)uracil. Reaction R07280. No gene is listed for this step.
(5) New starting compound: D-Ribulose 5-phosphate <=> L-3,4-Dihydroxybutan-2-one 4-phosphate. D-Ribulose 5-phosphate <=> L-3,4-Dihydroxybutan-2-one 4-phosphate + Formate (R07281, EC 4.1.99.12). Catalysed by 3,4-dihydroxy 2-butanone 4-phosphate synthase / GTP cyclohydrolase II: FRZ61_26490.
(6) 5-Amino-6-(1-D-ribitylamino)uracil + L-3,4-Dihydroxybutan-2-one 4-phosphate <=> 6,7-Dimethyl-8-(D-ribityl)lumazine. 5-Amino-6-(1-D-ribitylamino)uracil + L-3,4-Dihydroxybutan-2-one 4-phosphate <=> 6,7-Dimethyl-8-(D-ribityl)lumazine + 2 H2O + Orthophosphate (R04457, EC 2.5.1.78). Catalysed by 6,7-dimethyl-8-ribityllumazine synthase: ribH1 (FRZ61_26480).
(7) 6,7-Dimethyl-8-(D-ribityl)lumazine <=> Riboflavin. 2 6,7-Dimethyl-8-(D-ribityl)lumazine <=> Riboflavin + 5-Amino-6-(1-D-ribitylamino)uracil (R00066, EC 2.5.1.9). Catalysed by riboflavin synthase: FRZ61_26500.
(8) Riboflavin <=> FMN. ATP + Riboflavin <=> ADP + FMN (R00549, EC 2.7.1.26). Catalysed by riboflavin kinase / FMN adenylyltransferase: FRZ61_07040.
(9) FMN <=> FAD. ATP + FMN <=> Diphosphate + FAD (R00161, EC 2.7.7.2). Catalysed by riboflavin kinase / FMN adenylyltransferase: FRZ61_07040.

Reaction sequence 56
(1) ADP <=> dADP. dADP + Thioredoxin disulfide + H2O <=> Thioredoxin + ADP (R02017, EC 1.17.4.1). Catalysed by ribonucleoside-diphosphate reductase alpha chain: FRZ61_14130, FRZ61_44460.
(2) dADP <=> dATP. ATP + dADP <=> ADP + dATP (R01137, EC 2.7.4.6). Catalysed by nucleoside-diphosphate kinase: ndk.
(3) New starting compound: GDP <=> dGDP. dGDP + Thioredoxin disulfide + H2O <=> GDP + Thioredoxin (R02019, EC 1.17.4.1). Catalysed by ribonucleoside-diphosphate reductase alpha chain: FRZ61_14130, FRZ61_44460.
(4) dGDP <=> dGTP. ATP + dGDP <=> ADP + dGTP (R01857, EC 2.7.4.6). Catalysed by nucleoside-diphosphate kinase: ndk.
(5) New starting compound: CDP <=> dCDP. dCDP + Thioredoxin disulfide + H2O <=> Thioredoxin + CDP (R02024, EC 1.17.4.1). Catalysed by ribonucleoside-diphosphate reductase alpha chain: FRZ61_14130, FRZ61_44460.
(6) dCDP <=> dCTP. ATP + dCDP <=> ADP + dCTP (R02326, EC 2.7.4.6). Catalysed by nucleoside-diphosphate kinase: ndk.
(7) New starting compound: UDP <=> dUDP. dUDP + Thioredoxin disulfide + H2O <=> Thioredoxin + UDP (R02018, EC 1.17.4.1). Catalysed by ribonucleoside-diphosphate reductase alpha chain: FRZ61_14130, FRZ61_44460.
(8) dUDP <=> dUTP. ATP + dUDP <=> ADP + dUTP (R02331, EC 2.7.4.6). Catalysed by nucleoside-diphosphate kinase: ndk.

Reaction sequence 57 (genes listed for only part of it)
(1) L-Leucine <=> 4-Methyl-2-oxopentanoate. L-Leucine + 2-Oxoglutarate <=> 4-Methyl-2-oxopentanoate + L-Glutamate (R01090, EC 2.6.1.42). Catalysed by branched-chain amino acid aminotransferase: FRZ61_09650, FRZ61_28230, FRZ61_40370, FRZ61_42890.
(2) 4-Methyl-2-oxopentanoate + Enzyme N6-(lipoyl)lysine => [Dihydrolipoyllysine-residue (2-methylpropanoyl)transferase] S-(3-methylbutanoyl)dihydrolipoyllysine. 4-Methyl-2-oxopentanoate + Thiamin diphosphate <=> 3-Methyl-1-hydroxybutyl-ThPP + CO2 (R07601, EC 1.2.4.4). Catalysed by 2-oxoisovalerate dehydrogenase E1 component: bkdA (FRZ61_41140). Then: 3-Methyl-1-hydroxybutyl-ThPP + Enzyme N6-(lipoyl)lysine <=> [Dihydrolipoyllysine-residue (2-methylpropanoyl)transferase] S-(3-methylbutanoyl)dihydrolipoyllysine + Thiamin diphosphate (R07602, EC 1.2.4.4). Catalysed by 2-oxoisovalerate dehydrogenase E1 component: bkdA.
(3) [Dihydrolipoyllysine-residue (2-methylpropanoyl)transferase] S-(3-methylbutanoyl)dihydrolipoyllysine <=> 3-Methylbutanoyl-CoA + Enzyme N6-(dihydrolipoyl)lysine. Reaction R04097. No gene is listed for this step.
(4) Enzyme N6-(dihydrolipoyl)lysine <=> Enzyme N6-(lipoyl)lysine. Reaction R07618 (FRZ61_21880, FRZ61_47020), as in step 6 of reaction sequence 3.
(5) From the product of step 3: 3-Methylbutanoyl-CoA <=> 3-Methylcrotonyl-CoA. 3-Methylbutanoyl-CoA + FAD <=> 3-Methylcrotonyl-CoA + FADH2 (R04095, EC 1.3.8.4, 1.3.8.7). Catalysed by acyl-CoA dehydrogenase: FRZ61_08600, FRZ61_17670, FRZ61_19900, FRZ61_23660, FRZ61_23700, FRZ61_34140, caiA; isovaleryl-CoA dehydrogenase: FRZ61_18530.
(6) 3-Methylcrotonyl-CoA <=> 3-Methylglutaconyl-CoA. ATP + 3-Methylcrotonyl-CoA + HCO3- <=> ADP + Orthophosphate + 3-Methylglutaconyl-CoA (R04138, EC 6.4.1.4). Catalysed by 3-methylcrotonyl-CoA carboxylase alpha subunit: accC (FRZ61_06660); 3-methylcrotonyl-CoA carboxylase beta subunit: mccB (FRZ61_18580).
(7) 3-Methylglutaconyl-CoA <=> (S)-3-Hydroxy-3-methylglutaryl-CoA. (S)-3-Hydroxy-3-methylglutaryl-CoA <=> 3-Methylglutaconyl-CoA + H2O (R02085, EC 4.2.1.18). Catalysed by methylglutaconyl-CoA hydratase: FRZ61_18590.
(8) (S)-3-Hydroxy-3-methylglutaryl-CoA <=> Acetoacetate. (S)-3-Hydroxy-3-methylglutaryl-CoA <=> Acetyl-CoA + Acetoacetate (R01360, EC 4.1.3.4). Catalysed by hydroxymethylglutaryl-CoA lyase: liuE (FRZ61_18600).

Reaction sequence 58 (genes listed for only part of it)
(1) D-Glyceraldehyde 3-phosphate + Pyruvate <=> 1-Deoxy-D-xylulose 5-phosphate. Pyruvate + D-Glyceraldehyde 3-phosphate <=> 1-Deoxy-D-xylulose 5-phosphate + CO2 (R05636, EC 2.2.1.7). Catalysed by 1-deoxy-D-xylulose-5-phosphate synthase: dxs (FRZ61_37830).
(2) 1-Deoxy-D-xylulose 5-phosphate <=> 2-C-Methyl-D-erythritol 4-phosphate. 2-C-Methyl-D-erythritol 4-phosphate + NADP+ <=> 1-Deoxy-D-xylulose 5-phosphate + NADPH + H+ (R05688, EC 1.1.1.267). Catalysed by 1-deoxy-D-xylulose-5-phosphate reductoisomerase: dxr (FRZ61_04360).
(3) 2-C-Methyl-D-erythritol 4-phosphate <=> 4-(Cytidine 5'-diphospho)-2-C-methyl-D-erythritol. 2-C-Methyl-D-erythritol 4-phosphate + CTP <=> 4-(Cytidine 5'-diphospho)-2-C-methyl-D-erythritol + Diphosphate (R05633, EC 2.7.7.60). Catalysed by 2-C-methyl-D-erythritol 4-phosphate cytidylyltransferase / 2-C-methyl-D-erythritol 2,4-cyclodiphosphate synthase: ispDF (FRZ61_22050).
(4) 4-(Cytidine 5'-diphospho)-2-C-methyl-D-erythritol <=> 2-Phospho-4-(cytidine 5'-diphospho)-2-C-methyl-D-erythritol. 4-(Cytidine 5'-diphospho)-2-C-methyl-D-erythritol + ATP <=> 2-Phospho-4-(cytidine 5'-diphospho)-2-C-methyl-D-erythritol + ADP (R05634, EC 2.7.1.148). Catalysed by 4-diphosphocytidyl-2-C-methyl-D-erythritol kinase: ispE (FRZ61_08240).
(5) 2-Phospho-4-(cytidine 5'-diphospho)-2-C-methyl-D-erythritol <=> 2-C-Methyl-D-erythritol 2,4-cyclodiphosphate. 2-Phospho-4-(cytidine 5'-diphospho)-2-C-methyl-D-erythritol <=> 2-C-Methyl-D-erythritol 2,4-cyclodiphosphate + CMP (R05637, EC 4.6.1.12). Catalysed by 2-C-methyl-D-erythritol 4-phosphate cytidylyltransferase / 2-C-methyl-D-erythritol 2,4-cyclodiphosphate synthase: ispDF.
(6) 2-C-Methyl-D-erythritol 2,4-cyclodiphosphate <=> 1-Hydroxy-2-methyl-2-butenyl 4-diphosphate. 2-C-Methyl-D-erythritol 2,4-cyclodiphosphate + 2 Reduced ferredoxin <=> 1-Hydroxy-2-methyl-2-butenyl 4-diphosphate + H2O + 2 Oxidized ferredoxin (R08689, EC 1.17.7.1). Catalysed by (E)-4-hydroxy-3-methylbut-2-enyl-diphosphate synthase: ispG (FRZ61_42240). Alternatively: 1-Hydroxy-2-methyl-2-butenyl 4-diphosphate + H2O + Oxidized flavodoxin <=> 2-C-Methyl-D-erythritol 2,4-cyclodiphosphate + Reduced flavodoxin (R10859, EC 1.17.7.3). Catalysed by (E)-4-hydroxy-3-methylbut-2-enyl-diphosphate synthase: ispG.
(7) 1-Hydroxy-2-methyl-2-butenyl 4-diphosphate <=> Isopentenyl diphosphate. 1-Hydroxy-2-methyl-2-butenyl 4-diphosphate + 2 Reduced ferredoxin + 2 H+ <=> Isopentenyl diphosphate + 2 Oxidized ferredoxin + H2O (R05884, EC 1.17.7.4). Catalysed by 4-hydroxy-3-methylbut-2-en-1-yl diphosphate reductase: ispH (FRZ61_04480).
(8) Isopentenyl diphosphate <=> Dimethylallyl diphosphate. Reaction R01123. No gene is listed for this step.

Reaction sequence 59 (genes listed for only part of it)
(1) Malonyl-[acyl-carrier protein] <=> Malonyl-[acp] methyl ester. Reaction R09543. No gene is listed for this step.
(2) Malonyl-[acp] methyl ester <=> 3-Ketoglutaryl-[acp] methyl ester. Malonyl-[acp] methyl ester + Malonyl-[acyl-carrier protein] <=> 3-Ketoglutaryl-[acp] methyl ester + CO2 + Acyl-carrier protein (R10115, EC 2.3.1.179, 2.3.1.41). Catalysed by 3-oxoacyl-[acyl-carrier-protein] synthase I: FRZ61_29260; 3-oxoacyl-[acyl-carrier-protein] synthase II: fabF, FRZ61_12670, FRZ61_30900.
(3) 3-Ketoglutaryl-[acp] methyl ester <=> 3-Hydroxyglutaryl-[acp] methyl ester. 3-Ketoglutaryl-[acp] methyl ester + NADPH + H+ <=> 3-Hydroxyglutaryl-[acp] methyl ester + NADP+ (R10116, EC 1.1.1.100). Catalysed by 3-oxoacyl-[acyl-carrier protein] reductase: FRZ61_07990, FRZ61_10630, FRZ61_13960, FRZ61_21690, fabG, FRZ61_28500, FRZ61_35520, FRZ61_41110, FRZ61_51310.
(4) 3-Hydroxyglutaryl-[acp] methyl ester <=> Enoylglutaryl-[acp] methyl ester. 3-Hydroxyglutaryl-[acp] methyl ester <=> Enoylglutaryl-[acp] methyl ester + H2O (R10117, EC 4.2.1.59). Catalysed by 3-hydroxyacyl-[acyl-carrier-protein] dehydratase: FRZ61_12650, fabZ.
(5) Enoylglutaryl-[acp] methyl ester <=> Glutaryl-[acp] methyl ester. Enoylglutaryl-[acp] methyl ester + NADPH + H+ <=> Glutaryl-[acp] methyl ester + NADP+ (R10118, EC 1.3.1.10). Catalysed by enoyl-[acyl-carrier protein] reductase I: fabI, FRZ61_37730.
(6) Glutaryl-[acp] methyl ester <=> 3-Ketopimeloyl-[acp] methyl ester. Glutaryl-[acp] methyl ester + Malonyl-[acyl-carrier protein] <=> 3-Ketopimeloyl-[acp] methyl ester + CO2 + Acyl-carrier protein (R10119, EC 2.3.1.179, 2.3.1.41). Catalysed by 3-oxoacyl-[acyl-carrier-protein] synthase I: FRZ61_29260; 3-oxoacyl-[acyl-carrier-protein] synthase II: fabF, FRZ61_12670, FRZ61_30900.
(7) 3-Ketopimeloyl-[acp] methyl ester <=> 3-Hydroxypimeloyl-[acp] methyl ester. 3-Ketopimeloyl-[acp] methyl ester + NADPH + H+ <=> 3-Hydroxypimeloyl-[acp] methyl ester + NADP+ (R10120, EC 1.1.1.100). Catalysed by 3-oxoacyl-[acyl-carrier protein] reductase: FRZ61_07990, FRZ61_10630, FRZ61_13960, FRZ61_21690, fabG, FRZ61_28500, FRZ61_35520, FRZ61_41110, FRZ61_51310.
(8) 3-Hydroxypimeloyl-[acp] methyl ester <=> Enoylpimeloyl-[acp] methyl ester. 3-Hydroxypimeloyl-[acp] methyl ester <=> Enoylpimeloyl-[acp] methyl ester + H2O (R10121, EC 4.2.1.59). Catalysed by 3-hydroxyacyl-[acyl-carrier-protein] dehydratase: FRZ61_12650, fabZ.
(9) Enoylpimeloyl-[acp] methyl ester <=> Pimeloyl-[acyl-carrier protein] methyl ester. Enoylpimeloyl-[acp] methyl ester + NADPH + H+ <=> Pimeloyl-[acyl-carrier protein] methyl ester + NADP+ (R10122, EC 1.3.1.10). Catalysed by enoyl-[acyl-carrier protein] reductase I: fabI, FRZ61_37730.
(10) Pimeloyl-[acyl-carrier protein] methyl ester <=> Pimeloyl-[acyl-carrier protein]. Reaction R09725. No gene is listed for this step.

Reaction sequence 60 (genes listed for only part of it)
(1) Glycine <=> L-Serine. Reaction R00945 (glyA2), as in step 1 of reaction sequence 25.
(2) L-Serine <=> Hydroxypyruvate. Reaction R00588. No gene is listed for this step.
(3) Hydroxypyruvate <=> D-Glycerate. D-Glycerate + NAD+ <=> Hydroxypyruvate + NADH + H+ (R01388, EC 1.1.1.26, 1.1.1.81). Catalysed by glyoxylate reductase: FRZ61_52660; glyoxylate/hydroxypyruvate reductase: FRZ61_04560.
(4) D-Glycerate <=> 2-Phospho-D-glycerate. D-Glycerate + ATP <=> 2-Phospho-D-glycerate + ADP (R08572, EC 2.7.1.165). Catalysed by glycerate 2-kinase: FRZ61_40240.
(5) 2-Phospho-D-glycerate <=> Phosphoenolpyruvate. Reaction R00658 (eno), as in step 9 of reaction sequence 7.
(6) Phosphoenolpyruvate <=> Oxaloacetate. Reaction R00345 (FRZ61_24870), as in step 3 of reaction sequence 52.
(7) Oxaloacetate <=> (S)-Malate. Reaction R00342 (mdh), as in step 10 of reaction sequence 3.
(8) (S)-Malate <=> L-Malyl-CoA. Reaction R01256. No gene is listed for this step.
(9) L-Malyl-CoA <=> Glyoxylate. Reaction R00473 (FRZ61_42590, FRZ61_45950), as in step 14 of reaction sequence 46.
(10) Glyoxylate <=> Glycine. Reaction R00588. No gene is listed for this step.

Reaction sequence 61 (genes listed for only part of it)
(1) Chorismate <=> 4-Hydroxybenzoate. Reaction R01302. No gene is listed for this step.
(2) 4-Hydroxybenzoate + all-trans-Polyprenyl diphosphate <=> 4-Hydroxy-3-polyprenylbenzoate. all-trans-Polyprenyl diphosphate + 4-Hydroxybenzoate <=> 4-Hydroxy-3-polyprenylbenzoate + Diphosphate (R05000, EC 2.5.1.39). Catalysed by 4-hydroxybenzoate polyprenyltransferase: ubiA (FRZ61_07640).
(3) 4-Hydroxy-3-polyprenylbenzoate <=> 2-Polyprenylphenol. 2-Polyprenylphenol + CO2 <=> 4-Hydroxy-3-polyprenylbenzoate (R04985, EC 4.1.1.98). Catalysed by 4-hydroxy-3-polyprenylbenzoate decarboxylase: FRZ61_07570; flavin prenyltransferase: ubiX (FRZ61_39830).
(4) 2-Polyprenylphenol <=> 2-Polyprenyl-6-hydroxyphenol. Reaction R08768. No gene is listed for this step.
(5) 2-Polyprenyl-6-hydroxyphenol <=> 2-Polyprenyl-6-methoxyphenol. 2-Polyprenyl-6-hydroxyphenol + S-Adenosyl-L-methionine <=> 2-Polyprenyl-6-methoxyphenol + S-Adenosyl-L-homocysteine (R08769, EC 2.1.1.222). Catalysed by 2-polyprenyl-6-hydroxyphenyl methylase / 3-demethylubiquinone-9 3-methyltransferase: ubiG (FRZ61_42280).
(6) 2-Polyprenyl-6-methoxyphenol <=> 2-Methoxy-6-all-trans-polyprenyl-1,4-benzoquinol. 2-Polyprenyl-6-methoxyphenol + Oxygen <=> 2-Methoxy-6-all-trans-polyprenyl-1,4-benzoquinol + H2O (R12658, EC 1.14.13.-). Catalysed by 2-octaprenyl-6-methoxyphenol hydroxylase: FRZ61_51070.
(7) 2-Methoxy-6-all-trans-polyprenyl-1,4-benzoquinol <=> 5-Methoxy-2-methyl-3-(all-trans-polyprenyl)benzene-1,4-diol. S-Adenosyl-L-methionine + 2-Methoxy-6-all-trans-polyprenyl-1,4-benzoquinol <=> S-Adenosyl-L-homocysteine + 5-Methoxy-2-methyl-3-(all-trans-polyprenyl)benzene-1,4-diol (R09737, EC 2.1.1.201). Catalysed by demethylmenaquinone methyltransferase / 2-methoxy-6-polyprenyl-1,4-benzoquinol methylase: ubiE (FRZ61_52750).
(8) 5-Methoxy-2-methyl-3-(all-trans-polyprenyl)benzene-1,4-diol <=> 3-Demethylubiquinol. 5-Methoxy-2-methyl-3-(all-trans-polyprenyl)benzene-1,4-diol + Reduced acceptor + Oxygen <=> 3-Demethylubiquinol + Acceptor + H2O (R12067, EC 1.14.99.60). Catalysed by 3-demethoxyubiquinol 3-hydroxylase: coq7 (FRZ61_43850).
(9) 3-Demethylubiquinol <=> Ubiquinol. S-Adenosyl-L-methionine + 3-Demethylubiquinol <=> S-Adenosyl-L-homocysteine + Ubiquinol (R12657, EC 2.1.1.64). Catalysed by 2-polyprenyl-6-hydroxyphenyl methylase / 3-demethylubiquinone-9 3-methyltransferase: ubiG.

Reaction sequence 62
(1) L-Glutamine <=> Carbamoyl phosphate. 2 ATP + L-Glutamine + HCO3- + H2O <=> 2 ADP + Orthophosphate + L-Glutamate + Carbamoyl phosphate (R00575, EC 6.3.5.5). Catalysed by carbamoyl-phosphate synthase large subunit: FRZ61_10200; carbamoyl-phosphate synthase small subunit: carA (FRZ61_10220).
(2) Carbamoyl phosphate <=> N-Carbamoyl-L-aspartate. Carbamoyl phosphate + L-Aspartate <=> Orthophosphate + N-Carbamoyl-L-aspartate (R01397, EC 2.1.3.2). Catalysed by aspartate carbamoyltransferase catalytic subunit: pyrB (FRZ61_30360).
(3) N-Carbamoyl-L-aspartate <=> (S)-Dihydroorotate. (S)-Dihydroorotate + H2O <=> N-Carbamoyl-L-aspartate (R01993, EC 3.5.2.3). Catalysed by dihydroorotase: pyrC (FRZ61_30370), pyrC (FRZ61_37530).
(4) (S)-Dihydroorotate <=> Orotate. (S)-Dihydroorotate + Quinone <=> Orotate + Hydroquinone (R01868, EC 1.3.5.2). Catalysed by dihydroorotate dehydrogenase: pyrD (FRZ61_42870).
(5) Orotate + 5-Phospho-alpha-D-ribose 1-diphosphate <=> Orotidine 5'-phosphate. Orotidine 5'-phosphate + Diphosphate <=> Orotate + 5-Phospho-alpha-D-ribose 1-diphosphate (R01870, EC 2.4.2.10). Catalysed by orotate phosphoribosyltransferase: pyrE (FRZ61_49400).
(6) Orotidine 5'-phosphate <=> UMP. Orotidine 5'-phosphate <=> UMP + CO2 (R00965, EC 4.1.1.23). Catalysed by orotidine-5'-phosphate decarboxylase: pyrF (FRZ61_02040).

Reaction sequence 63 (genes listed for only part of it)
(1) Phenylacetic acid <=> Phenylacetyl-CoA. ATP + Phenylacetic acid + CoA <=> AMP + Diphosphate + Phenylacetyl-CoA (R02539, EC 6.2.1.30). Catalysed by phenylacetate-CoA ligase: FRZ61_01240, FRZ61_01290, FRZ61_19790.
(2) Phenylacetyl-CoA <=> 2-(1,2-Epoxy-1,2-dihydrophenyl)acetyl-CoA. Reaction R09838. No gene is listed for this step.
(3) 2-(1,2-Epoxy-1,2-dihydrophenyl)acetyl-CoA <=> 2-Oxepin-2(3H)-ylideneacetyl-CoA (R09837, EC 5.3.3.18). Catalysed by 2-(1,2-epoxy-1,2-dihydrophenyl)acetyl-CoA isomerase: FRZ61_23670, FRZ61_37890.
(4) 2-Oxepin-2(3H)-ylideneacetyl-CoA <=> 3-Oxo-5,6-dehydrosuberyl-CoA semialdehyde. Reaction R09836. No gene is listed for this step.
(5) 3-Oxo-5,6-dehydrosuberyl-CoA semialdehyde <=> 3-Oxo-5,6-dehydrosuberyl-CoA. Reaction R09820. No gene is listed for this step.
(6) 3-Oxo-5,6-dehydrosuberyl-CoA <=> 5-Carboxy-2-pentenoyl-CoA. 3-Oxo-5,6-dehydrosuberyl-CoA + CoA <=> 5-Carboxy-2-pentenoyl-CoA + Acetyl-CoA (R09839, EC 2.3.1.223). Catalysed by 2-(1,2-epoxy-1,2-dihydrophenyl)acetyl-CoA isomerase: FRZ61_23670, FRZ61_37890.
(7) 5-Carboxy-2-pentenoyl-CoA <=> (3S)-3-Hydroxyadipyl-CoA. 5-Carboxy-2-pentenoyl-CoA + H2O <=> (3S)-3-Hydroxyadipyl-CoA (R06942, EC 4.2.1.17). Catalysed by enoyl-CoA hydratase: FRZ61_52780.
(8) (3S)-3-Hydroxyadipyl-CoA <=> 3-Oxoadipyl-CoA. (3S)-3-Hydroxyadipyl-CoA + NAD+ <=> 3-Oxoadipyl-CoA + NADH + H+ (R06941, EC 1.1.1.157). Catalysed by 3-hydroxybutyryl-CoA dehydrogenase: FRZ61_17690, FRZ61_18880, FRZ61_44310.
(9) 3-Oxoadipyl-CoA <=> Succinyl-CoA. Succinyl-CoA + Acetyl-CoA <=> CoA + 3-Oxoadipyl-CoA (R00829, EC 2.3.1.16). Catalysed by acetyl-CoA acyltransferase: FRZ61_47730.

Reaction sequence 64
(1) UDP <=> dUDP. Reaction R02018 (FRZ61_14130, FRZ61_44460), as in step 7 of reaction sequence 56.
(2) dUDP <=> dUTP. Reaction R02331 (ndk), as in step 8 of reaction sequence 56.
(3) dUTP <=> dUMP. dUTP + H2O <=> dUMP + Diphosphate (R02100, EC 3.6.1.23). Catalysed by dUTP diphosphatase: dut (FRZ61_52720).
(4) dUMP <=> dTMP. 5,10-Methylenetetrahydrofolate + dUMP + NADPH + H+ <=> Tetrahydrofolate + dTMP + NADP+ (R06613, EC 2.1.1.148). Catalysed by thymidylate synthase (FAD): thyX (FRZ61_12080).
(5) dTMP <=> dTDP. ATP + dTMP <=> ADP + dTDP (R02094, EC 2.7.4.9). Catalysed by dTMP kinase: tmk (FRZ61_21760).
(6) dTDP <=> dTTP. ATP + dTDP <=> ADP + dTTP (R02093, EC 2.7.4.6). Catalysed by nucleoside-diphosphate kinase: ndk.

Reaction sequence 65
(1) L-Tyrosine <=> 3-(4-Hydroxyphenyl)pyruvate. L-Tyrosine + 2-Oxoglutarate <=> 3-(4-Hydroxyphenyl)pyruvate + L-Glutamate (R00734, EC 2.6.1.1, 2.6.1.9). Catalysed by aspartate aminotransferase: aatA (FRZ61_10050), FRZ61_48780; histidinol-phosphate aminotransferase: hisC.
(2) 3-(4-Hydroxyphenyl)pyruvate <=> Homogentisate. 3-(4-Hydroxyphenyl)pyruvate + Oxygen <=> Homogentisate + CO2 (R02521, EC 1.13.11.27). Catalysed by 4-hydroxyphenylpyruvate dioxygenase: hppD (FRZ61_12820).
(3) Homogentisate <=> 4-Maleylacetoacetate. Homogentisate + Oxygen <=> 4-Maleylacetoacetate (R02519, EC 1.13.11.5). Catalysed by homogentisate 1,2-dioxygenase: FRZ61_16250.
(4) 4-Maleylacetoacetate <=> 4-Fumarylacetoacetate (R03181, EC 5.2.1.2). Catalysed by maleylacetoacetate isomerase: FRZ61_12830.
(5) 4-Fumarylacetoacetate <=> Acetoacetate + Fumarate. Acetoacetate + Fumarate <=> 4-Fumarylacetoacetate + H2O (R01364, EC 3.7.1.2). Catalysed by fumarylacetoacetate (FAA) hydrolase: FRZ61_16240.

Reaction sequence 66 (genes listed for only part of it)
(1) Nicotinate <=> 6-Hydroxynicotinate. Reaction R09473. No gene is listed for this step.
(2) 6-Hydroxynicotinate <=> 2,5-Dihydroxypyridine. 6-Hydroxynicotinate + NADH + Oxygen + H+ <=> 2,5-Dihydroxypyridine + NAD+ + CO2 + H2O (R08764, EC 1.14.13.114). Catalysed by 6-hydroxynicotinate 3-monooxygenase: FRZ61_10290.
(3) 2,5-Dihydroxypyridine <=> N-Formylmaleamic acid. 2,5-Dihydroxypyridine + Oxygen <=> N-Formylmaleamic acid (R09125, EC 1.13.11.9). Catalysed by 2,5-dihydroxypyridine 5,6-dioxygenase: FRZ61_39250, FRZ61_46310.
(4) N-Formylmaleamic acid <=> Maleamate. N-Formylmaleamic acid + H2O <=> Maleamate + Formate (R09126, EC 3.5.1.106). Catalysed by N-formylmaleamate deformylase: FRZ61_46320.
(5) Maleamate <=> Maleic acid. Maleic acid + Ammonia <=> Maleamate + H2O (R03540, EC 3.5.1.107). Catalysed by maleamate amidohydrolase: FRZ61_20850, FRZ61_46380.
(6) Maleic acid <=> Fumarate (R01087, EC 5.2.1.1). Catalysed by maleate isomerase: FRZ61_24710, maiA (FRZ61_46330).

Reaction sequence 67 (genes listed for only part of it)
(1) Betaine <=> N,N-Dimethylglycine. Reaction R13016. No gene is listed for this step.
(2) N,N-Dimethylglycine <=> Sarcosine. N,N-Dimethylglycine + Tetrahydrofolate + Electron-transferring flavoprotein <=> Sarcosine + 5,10-Methylenetetrahydrofolate + Reduced electron-transferring flavoprotein (R01565, EC 1.5.8.4). Catalysed by dimethylglycine dehydrogenase: FRZ61_16050, FRZ61_33550.
(3) Sarcosine <=> Glycine. Sarcosine + H2O + Oxygen <=> Glycine + Formaldehyde + Hydrogen peroxide (R00610, EC 1.5.3.1). Catalysed by sarcosine oxidase: FRZ61_18820; sarcosine oxidase, subunit alpha: soxA (FRZ61_16010), FRZ61_17210; sarcosine oxidase, subunit beta: soxB (FRZ61_16030), soxB-2 (FRZ61_17190); sarcosine oxidase, subunit delta: soxD (FRZ61_16020), soxD-2 (FRZ61_17200); sarcosine oxidase, subunit gamma: soxG (FRZ61_16000), FRZ61_17220. Alternatively: Sarcosine + Tetrahydrofolate + Oxygen <=> Glycine + 5,10-Methylenetetrahydrofolate + Hydrogen peroxide (R12967, EC 1.5.3.24). Catalysed by sarcosine oxidase, subunit alpha: soxA, FRZ61_17210; sarcosine oxidase, subunit beta: soxB, soxB-2; sarcosine oxidase, subunit delta: soxD, soxD-2; sarcosine oxidase, subunit gamma: soxG, FRZ61_17220.
(4) Glycine <=> L-Serine. Reaction R00945 (glyA2), as in step 1 of reaction sequence 25.
(5) L-Serine <=> Pyruvate. L-Serine <=> Pyruvate + Ammonia (R00220, EC 4.3.1.19). Catalysed by threonine dehydratase: FRZ61_00470, FRZ61_17390, ilvA (FRZ61_27130).

Reaction sequence 68 (genes listed for only part of it)
(1) L-Glutamate <=> 4-Aminobutanoate. Reaction R00261. No gene is listed for this step.
(2) 4-Aminobutanoate <=> Succinate semialdehyde. 4-Aminobutanoate + 2-Oxoglutarate <=> Succinate semialdehyde + L-Glutamate (R01648, EC 2.6.1.19). Catalysed by 4-aminobutyrate aminotransferase: gabT (FRZ61_36490). Alternatively: 4-Aminobutanoate + Pyruvate <=> Succinate semialdehyde + L-Alanine (R10178, EC 2.6.1.96). Catalysed by 4-aminobutyrate---pyruvate transaminase: FRZ61_37560.
(3) Succinate semialdehyde <=> Succinate. Succinate semialdehyde + NAD+ + H2O <=> Succinate + NADH + H+ (R00713, EC 1.2.1.16). Catalysed by succinate-semialdehyde dehydrogenase / glutarate-semialdehyde dehydrogenase: FRZ61_09870, FRZ61_26790, davD (FRZ61_36480). Alternatively: Succinate semialdehyde + NADP+ + H2O <=> Succinate + NADPH + H+ (R00714, EC 1.2.1.16, 1.2.1.79). Catalysed by succinate-semialdehyde dehydrogenase / glutarate-semialdehyde dehydrogenase: FRZ61_09870, FRZ61_26790, davD.

Reaction sequence 69 (genes listed for only part of it)
(1) Uracil <=> 5,6-Dihydrouracil. Reaction R00978 or R00977. No gene is listed for this step.
(2) 5,6-Dihydrouracil <=> 3-Ureidopropionate. 5,6-Dihydrouracil + H2O <=> 3-Ureidopropionate (R02269, EC 3.5.2.2). Catalysed by dihydropyrimidinase: FRZ61_19500.
(3) 3-Ureidopropionate <=> beta-Alanine. 3-Ureidopropionate + H2O <=> beta-Alanine + CO2 + Ammonia (R00905, EC 3.5.1.6). Catalysed by beta-ureidopropionase / N-carbamoyl-L-amino-acid hydrolase: FRZ61_40880.
(4) New starting compound: Thymine <=> (R)-5,6-Dihydrothymine. Reaction R01415 or R11026. No gene is listed for this step.
(5) (R)-5,6-Dihydrothymine <=> (R)-3-Ureidoisobutyrate. (R)-5,6-Dihydrothymine + H2O <=> (R)-3-Ureidoisobutyrate (R03055, EC 3.5.2.2). Catalysed by dihydropyrimidinase: FRZ61_19500.
(6) (R)-3-Ureidoisobutyrate <=> (R)-3-Amino-2-methylpropanoate. (R)-3-Ureidoisobutyrate + H2O <=> (R)-3-Amino-2-methylpropanoate + CO2 + Ammonia (R04666, EC 3.5.1.6). Catalysed by beta-ureidopropionase / N-carbamoyl-L-amino-acid hydrolase: FRZ61_40880.

Reaction sequence 70 (genes listed for only part of it)
(1) L-Aspartate <=> Iminoaspartate. L-Aspartate + NAD+ <=> Iminoaspartate + NADH + H+ (R07410, EC 1.4.1.21). Catalysed by aspartate dehydrogenase: nadX (FRZ61_41870). Alternatively: L-Aspartate + NADP+ <=> Iminoaspartate + NADPH + H+ (R07407, EC 1.4.1.21). Catalysed by aspartate dehydrogenase: nadX.
(2) Iminoaspartate <=> Quinolinate. Reaction R04292. No gene is listed for this step.
(3) Quinolinate <=> Nicotinate D-ribonucleotide. Reaction R03348. No gene is listed for this step.
(4) Nicotinate D-ribonucleotide <=> Deamino-NAD+. ATP + Nicotinate D-ribonucleotide <=> Diphosphate + Deamino-NAD+ (R03005, EC 2.7.7.1, 2.7.7.18). Catalysed by nicotinate-nucleotide adenylyltransferase: FRZ61_46240; HTH-type transcriptional regulator, transcriptional repressor of NAD biosynthesis genes: nadR (FRZ61_48510).
(5) Deamino-NAD+ <=> NAD+. ATP + Deamino-NAD+ + Ammonia <=> AMP + Diphosphate + NAD+ (R00189, EC 6.3.1.5). Catalysed by NAD+ synthase: nadE (FRZ61_08930).

Reaction sequence 71 (genes listed for only part of it)
(1) L-Valine <=> 3-Methyl-2-oxobutanoic acid. Reaction R01214 (FRZ61_09650, FRZ61_28230, FRZ61_40370, FRZ61_42890), as in step 5 of reaction sequence 4.
(2) 3-Methyl-2-oxobutanoic acid <=> 2-Dehydropantoate. 5,10-Methylenetetrahydrofolate + 3-Methyl-2-oxobutanoic acid + H2O <=> Tetrahydrofolate + 2-Dehydropantoate (R01226, EC 2.1.2.11). Catalysed by 3-methyl-2-oxobutanoate hydroxymethyltransferase: panB (FRZ61_05290).
(3) 2-Dehydropantoate <=> (R)-Pantoate. (R)-Pantoate + NADP+ <=> 2-Dehydropantoate + NADPH + H+ (R02472, EC 1.1.1.169). Catalysed by 2-dehydropantoate 2-reductase: FRZ61_27980, FRZ61_43320.
(4) New starting compound: L-Aspartate <=> beta-Alanine. Reaction R00489. No gene is listed for this step.
(5) (R)-Pantoate + beta-Alanine <=> Pantothenate. ATP + (R)-Pantoate + beta-Alanine <=> AMP + Diphosphate + Pantothenate (R02473, EC 6.3.2.1). Catalysed by pantoate--beta-alanine ligase: panC (FRZ61_05300).

Reaction sequence 72
(1) Sulfate <=> Adenylyl sulfate. ATP + Sulfate <=> Diphosphate + Adenylyl sulfate (R00529, EC 2.7.7.4). Catalysed by bifunctional enzyme CysN/CysC: nodQ (FRZ61_27160); sulfate adenylyltransferase subunit 2: cysD (FRZ61_27170).
(2) Adenylyl sulfate <=> 3'-Phosphoadenylyl sulfate. ATP + Adenylyl sulfate <=> ADP + 3'-Phosphoadenylyl sulfate (R00509, EC 2.7.1.25). Catalysed by bifunctional enzyme CysN/CysC: nodQ.
(3) 3'-Phosphoadenylyl sulfate <=> Sulfite. Thioredoxin + 3'-Phosphoadenylyl sulfate <=> Thioredoxin disulfide + Sulfite + Adenosine 3',5'-bisphosphate (R02021, EC 1.8.4.8). Catalysed by phosphoadenosine phosphosulfate reductase: cysH (FRZ61_42750).
(4) Sulfite <=> Hydrogen sulfide. Hydrogen sulfide + 3 NADP+ + 3 H2O <=> Sulfite + 3 NADPH + 3 H+ (R00858, EC 1.8.1.2). Catalysed by sulfite reductase (NADPH) hemoprotein beta-component: cysI (FRZ61_04340).

Reaction sequence 73 (genes listed for only part of it)
(1) Acetyl-CoA <=> Acetoacetyl-CoA. Reaction R00238 (thlA, FRZ61_17720, yfcY, atoB, FRZ61_51360, FRZ61_47730), as in step 28 of reaction sequence 2.
(2) Acetoacetyl-CoA + Acetyl-CoA <=> (S)-3-Hydroxy-3-methylglutaryl-CoA. Reaction R01978. No gene is listed for this step.
(3) (S)-3-Hydroxy-3-methylglutaryl-CoA <=> Acetoacetate + Acetyl-CoA. Reaction R01360 (liuE), as in step 8 of reaction sequence 57.
(4) Acetoacetate <=> (R)-3-Hydroxybutanoate. (R)-3-Hydroxybutanoate + NAD+ <=> Acetoacetate + NADH + H+ (R01361, EC 1.1.1.30). Catalysed by 3-hydroxybutyrate dehydrogenase: bdhA (FRZ61_26140).
(5) From the product of step 3: Acetoacetate <=> Acetone. Acetoacetate <=> Acetone + CO2 (R01366, EC 4.1.1.4). Catalysed by acetoacetate decarboxylase: FRZ61_26150.

Reaction sequence 74 (genes listed for only part of it)
(1) Putrescine <=> gamma-L-Glutamylputrescine. Reaction R07414. No gene is listed for this step.
(2) gamma-L-Glutamylputrescine <=> gamma-Glutamyl-gamma-aminobutyraldehyde. gamma-L-Glutamylputrescine + H2O + Oxygen <=> gamma-Glutamyl-gamma-aminobutyraldehyde + Ammonia + Hydrogen peroxide (R07415, EC 1.4.3.-). Catalysed by gamma-glutamylputrescine oxidase: FRZ61_23720, FRZ61_48400.
(3) gamma-Glutamyl-gamma-aminobutyraldehyde <=> 4-(L-gamma-Glutamylamino)butanoate. gamma-Glutamyl-gamma-aminobutyraldehyde + NAD+ + H2O <=> 4-(L-gamma-Glutamylamino)butanoate + NADH + H+ (R07417, EC 1.2.1.99). Catalysed by 4-(gamma-glutamylamino)butanal dehydrogenase: FRZ61_25700. Alternatively: gamma-Glutamyl-gamma-aminobutyraldehyde + NADP+ + H2O <=> 4-(L-gamma-Glutamylamino)butanoate + NADPH + H+ (R07418, EC 1.2.1.99). Catalysed by 4-(gamma-glutamylamino)butanal dehydrogenase: FRZ61_25700.
(4) 4-(L-gamma-Glutamylamino)butanoate <=> 4-Aminobutanoate. Reaction R07419. No gene is listed for this step.

Reaction sequence 75 (genes listed for only part of it)
(1) D-Ribulose 5-phosphate <=> D-Arabinose 5-phosphate. D-Arabinose 5-phosphate <=> D-Ribulose 5-phosphate (R01530, EC 5.3.1.13). Catalysed by arabinose-5-phosphate isomerase: FRZ61_02220.
(2) D-Arabinose 5-phosphate <=> 3-Deoxy-D-manno-octulosonate 8-phosphate. 3-Deoxy-D-manno-octulosonate 8-phosphate + Orthophosphate <=> Phosphoenolpyruvate + D-Arabinose 5-phosphate + H2O (R03254, EC 2.5.1.55). Catalysed by 2-dehydro-3-deoxyphosphooctonate aldolase (KDO 8-P synthase): kdsA (FRZ61_22300).
(3) 3-Deoxy-D-manno-octulosonate 8-phosphate <=> 3-Deoxy-D-manno-octulosonate. Reaction R03350. No gene is listed for this step.
(4) 3-Deoxy-D-manno-octulosonate <=> CMP-3-deoxy-D-manno-octulosonate. CTP + 3-Deoxy-D-manno-octulosonate <=> Diphosphate + CMP-3-deoxy-D-manno-octulosonate (R03351, EC 2.7.7.38). Catalysed by 3-deoxy-manno-octulosonate cytidylyltransferase (CMP-KDO synthetase): kdsB (FRZ61_04680).

Reaction sequence 76 (genes listed for only part of it)
(1) Pyruvate <=> (R)-2-Methylmalate. Reaction R07399. No gene is listed for this step.
(2) (R)-2-Methylmalate <=> 2-Methylmaleate. (R)-2-Methylmalate <=> 2-Methylmaleate + H2O (R03896, EC 4.2.1.35). Catalysed by 3-isopropylmalate/(R)-2-methylmalate dehydratase large subunit: leuC; 3-isopropylmalate/(R)-2-methylmalate dehydratase small subunit: leuD.
(3) 2-Methylmaleate <=> D-erythro-3-Methylmalate. 2-Methylmaleate + H2O <=> D-erythro-3-Methylmalate (R03898, EC 4.2.1.35). Catalysed by 3-isopropylmalate/(R)-2-methylmalate dehydratase large subunit: leuC; 3-isopropylmalate/(R)-2-methylmalate dehydratase small subunit: leuD.
(4) D-erythro-3-Methylmalate <=> 2-Oxobutanoate. 2-Oxobutanoate + CO2 + NADH + H+ <=> D-erythro-3-Methylmalate + NAD+ (R00994, EC 1.1.1.85). Catalysed by 3-isopropylmalate dehydrogenase: leuB.

Reaction sequence 77 (genes listed for only part of it)
(1) Hydroxyproline <=> cis-4-Hydroxy-D-proline (R03296, EC 5.1.1.8). Catalysed by 4-hydroxyproline epimerase: FRZ61_40190.
(2) cis-4-Hydroxy-D-proline <=> 1-Pyrroline-4-hydroxy-2-carboxylate. Reaction R11428. No gene is listed for this step.
(3) 1-Pyrroline-4-hydroxy-2-carboxylate <=> 2,5-Dioxopentanoate. 1-Pyrroline-4-hydroxy-2-carboxylate + H2O <=> 2,5-Dioxopentanoate + Ammonia (R02280, EC 3.5.4.22). Catalysed by 1-pyrroline-4-hydroxy-2-carboxylate deaminase: FRZ61_40210.
(4) 2,5-Dioxopentanoate <=> 2-Oxoglutarate. 2,5-Dioxopentanoate + NADP+ + H2O <=> 2-Oxoglutarate + NADPH + H+ (R00264, EC 1.2.1.3). Catalysed by aldehyde dehydrogenase (NAD+): FRZ61_06350, FRZ61_06360, FRZ61_08620.

This pathway is Metabolic pathways - Hypericibacter adhaerens.
KEGG pathway hadh01100
